Histidine metabolism in Treponema pedis str. T A4
Subsystem of KBase model GCF_000447675.1, a genome-scale metabolic model of Treponema pedis str. T A4. It holds 5 reactions and 5 genes.
The model file names no subsystems; reactions are grouped by the subsystem or pathway that their identifiers have in BiGG, VMH, KEGG or MetaCyc, so a group may be only a fragment of its pathway.

- L-Histidine <=> NH3 + Urocanate in the cytosol. L-histidine ammonia-lyase (urocanate-forming) (EC 4.3.1.3), encoded by hutH.
- H+ + 4-Imidazolone-5-propanoate <=> H2O + Urocanate in the cytosol. 4,5-Dihydro-4-oxo-5-imidazolepropanoate hydro-lyase (EC 4.2.1.49), encoded by TPE_RS12690.
- H2O + H+ + 4-Imidazolone-5-propanoate <=> N-Formimino-L-glutamate in the cytosol. 4-imidazolone-5-propanoate amidohydrolase (EC 3.5.2.7), encoded by hutI.
- L-Glutamate + 5-Formiminotetrahydrofolate <=> Tetrahydrofolate + N-Formimino-L-glutamate in the cytosol. 5-Formiminotetrahydrofolate:L-glutamate N-formiminotransferase (EC 2.1.2.5), encoded by ftcD.
- H2O + NAD + Imidazole acetaldehyde => NADH + 2 H+ + 4-Imidazoleacetate in the cytosol. Imidazole acetaldehyde:NAD+ oxidoreductase (EC 1.2.1.3), encoded by TPE_RS05535.

Genes: hutH, hutI, TPE_RS05535, TPE_RS12690, ftcD